Pathway: Nicotinate and nicotinamide metabolism - Sphingopyxis sp. YF1
KEGG pathway spyf00760
Organism: Sphingopyxis sp. YF1 (Prokaryotes > Bacteria > Alphaproteobacteria > Sphingopyxis)
Derived from the reference map by orthology, which does not show that the pathway is active here.
Class: Metabolism > Metabolism of cofactors and vitamins

NAD biosynthesis, aspartate => quinolinate => NAD (module M00115, complete in this genome)
1. L-Aspartate => Iminoaspartate. L-Aspartate + Oxygen <=> Iminoaspartate + Hydrogen peroxide (R00481, EC 1.4.3.16). Catalysed by L-aspartate oxidase: EAO27_16205.
2. Iminoaspartate => Quinolinate. Quinolinate + 2 H2O + Orthophosphate <=> Iminoaspartate + Glycerone phosphate (R04292, EC 2.5.1.72). Catalysed by quinolinate synthase: nadA (EAO27_12405).
3. Quinolinate => Nicotinate D-ribonucleotide. Nicotinate D-ribonucleotide + Diphosphate + CO2 <=> Quinolinate + 5-Phospho-alpha-D-ribose 1-diphosphate (R03348, EC 2.4.2.19). Catalysed by nicotinate-nucleotide pyrophosphorylase (carboxylating): nadC (EAO27_05325).
4. Nicotinate D-ribonucleotide <=> Deamino-NAD+. ATP + Nicotinate D-ribonucleotide <=> Diphosphate + Deamino-NAD+ (R03005, EC 2.7.7.1, 2.7.7.18). Catalysed by nicotinate-nucleotide adenylyltransferase: EAO27_14965; HTH-type transcriptional regulator, transcriptional repressor of NAD biosynthesis genes: EAO27_00985.
5. Deamino-NAD+ => NAD+. ATP + Deamino-NAD+ + Ammonia <=> AMP + Diphosphate + NAD+ (R00189, EC 6.3.1.5). Catalysed by NAD+ synthase: EAO27_17545.

Further reactions
- Succinate semialdehyde => Succinate. Succinate semialdehyde + NAD+ + H2O <=> Succinate + NADH + H+ (R00713, EC 1.2.1.16). Catalysed by succinate-semialdehyde dehydrogenase / glutarate-semialdehyde dehydrogenase: EAO27_01935.
- Succinate semialdehyde => Succinate. Succinate semialdehyde + NADP+ + H2O <=> Succinate + NADPH + H+ (R00714, EC 1.2.1.16, 1.2.1.79). Catalysed by succinate-semialdehyde dehydrogenase / glutarate-semialdehyde dehydrogenase: EAO27_01935.
- Nicotinate D-ribonucleotide => Nicotinate D-ribonucleoside. Nicotinate D-ribonucleotide + H2O <=> Nicotinate D-ribonucleoside + Orthophosphate (R03346, EC 3.1.3.5). Catalysed by 5'/3'-nucleotidase: surE (EAO27_11435).
- Deamino-NAD+ => Nicotinate D-ribonucleotide. Deamino-NAD+ + H2O <=> AMP + Nicotinate D-ribonucleotide (R03004, EC 3.6.1.22, 3.6.1.9). Catalysed by NAD+ diphosphatase: EAO27_16950; nucleoside triphosphate diphosphatase: EAO27_08320.
- NAD+ => Nicotinamide D-ribonucleotide. NAD+ + H2O <=> AMP + Nicotinamide D-ribonucleotide (R00103, EC 3.6.1.22, 3.6.1.9). Catalysed by NAD+ diphosphatase: EAO27_16950; nucleoside triphosphate diphosphatase: EAO27_08320.
- Nicotinamide D-ribonucleotide <=> NAD+. ATP + Nicotinamide D-ribonucleotide <=> Diphosphate + NAD+ (R00137, EC 2.7.7.1, 2.7.7.18). Catalysed by nicotinate-nucleotide adenylyltransferase: EAO27_14965; HTH-type transcriptional regulator, transcriptional repressor of NAD biosynthesis genes: EAO27_00985.
- NAD+ => NADP+. ATP + NAD+ <=> ADP + NADP+ (R00104, EC 2.7.1.23). Catalysed by NAD+ kinase: EAO27_16645.
- NAD+ => Nicotinamide. NAD+ + Histone N6-acetyl-L-lysine + H2O <=> Nicotinamide + Histone-L-lysine + O-Acetyl-ADP-ribose + H+ (R10633, EC 2.3.1.286). Catalysed by NAD-dependent protein deacetylase/lipoamidase: EAO27_20415.
- NAD+ => Nicotinamide. NAD+ + Protein N6-acetyl-L-lysine + H2O <=> Nicotinamide + Protein lysine + O-Acetyl-ADP-ribose + H+ (R10634, EC 2.3.1.286). Catalysed by NAD-dependent protein deacetylase/lipoamidase: EAO27_20415.
- NAD+ <=> NADP+. NADPH + NAD+ + H+ <=> NADP+ + NADH + H+ (R13176, EC 7.1.1.1). Catalysed by proton-translocating NAD(P)+ transhydrogenase subunit alpha: EAO27_06875, EAO27_06895; proton-translocating NAD(P)+ transhydrogenase subunit beta: EAO27_06900.
- Nicotinamide D-ribonucleotide => Nicotinate D-ribonucleotide. Nicotinamide D-ribonucleotide + H2O <=> Nicotinate D-ribonucleotide + Ammonia (R02322, EC 3.5.1.42). Catalysed by nicotinamide-nucleotide amidase: EAO27_08430.
- Nicotinamide D-ribonucleotide => Nicotinamide-beta-riboside. Nicotinamide D-ribonucleotide + H2O <=> Nicotinamide-beta-riboside + Orthophosphate (R02323, EC 3.1.3.5). Catalysed by 5'/3'-nucleotidase: surE.
- Nicotinamide-beta-riboside => Nicotinamide D-ribonucleotide. ATP + Nicotinamide-beta-riboside <=> ADP + Nicotinamide D-ribonucleotide (R02324, EC 2.7.1.22). Catalysed by HTH-type transcriptional regulator, transcriptional repressor of NAD biosynthesis genes: EAO27_00985.

Modules complete in this genome
- NAD biosynthesis, aspartate => quinolinate => NAD (M00115)
